One subsystem of iTri101 (Robaina/cgem_galapagos), a genome-scale metabolic model of an organism or community that the file does not name: 20 reactions and 1 gene.

1. isohexadecanoyl-CDPdiacylglycerol:sn-glycerol-3-phosphate 3-phosphatidyltransferase, EC 2.7.8.5
   3-phosphoglycerol + CDP-1_2-diisohexadecanoylglycerol ⇌ CMP + Diisohexadecanoylphosphatidylglycerophosphate  (cytosol)
   Genes: Tery_0298

2. anteisoheptadecanoyl-CDPdiacylglycerol:sn-glycerol-3-phosphate 3-phosphatidyltransferase, EC 2.7.8.5
   CDP-1_2-dianteisoheptadecanoylglycerol + 3-phosphoglycerol ⇌ CMP + Dianteisoheptadecanoylphosphatidylglycerophosphate  (cytosol)
   Genes: Tery_0298

3. anteisoheptadecanoyl-Phosphatidylglycerophosphate phosphohydrolase, EC 3.1.3.27
   H2O + Dianteisoheptadecanoylphosphatidylglycerophosphate → Inorganic Phosphate + Dianteisoheptadecanoylphosphatidylglycerol  (cytosol)

4. Phosphatidylglycerol synthase (n-C12:0), EC 2.7.8.5
   3-phosphoglycerol + CDP-1_2-didodecanoylglycerol ⇌ CMP + Phosphatidylglycerophosphate_didodecanoyl  (cytosol)
   Genes: Tery_0298

5. Phosphatidylglycerol synthase (n-C16:0), EC 2.7.8.5
   CDP-1_2-dihexadecanoylglycerol + 3-phosphoglycerol ⇌ CMP + Phosphatidylglycerophosphate_dihexadecanoyl  (cytosol)
   Genes: Tery_0298

6. Phosphatidylglycerol synthase (n-C16:1), EC 2.7.8.5
   3-phosphoglycerol + CDP-1_2-dihexadec-9-enoylglycerol ⇌ CMP + Phosphatidylglycerophosphate_dihexadec-9-enoyl  (cytosol)
   Genes: Tery_0298

7. anteisoheptadecanoyl-CDPdiacylglycerol-serine O-phosphatidyltransferase, EC 2.7.8.8
   CDP-1_2-dianteisoheptadecanoylglycerol + L-Serine → H+ + CMP + Dianteisoheptadecanoylphosphatidylserine  (cytosol)

8. isoheptadecanoyl-CDPdiacylglycerol:sn-glycerol-3-phosphate 3-phosphatidyltransferase, EC 2.7.8.5
   CDP-1_2-diisoheptadecanoylglycerol + 3-phosphoglycerol ⇌ CMP + Diisoheptadecanoylphosphatidylglycerophosphate  (cytosol)
   Genes: Tery_0298

9. isoheptadecanoyl-Phosphatidylglycerophosphate phosphohydrolase, EC 3.1.3.27
   H2O + Diisoheptadecanoylphosphatidylglycerophosphate → Inorganic Phosphate + Diisoheptadecanoylphosphatidylglycerol  (cytosol)

10. isoheptadecanoyl-CDPdiacylglycerol-serine O-phosphatidyltransferase, EC 2.7.8.8
   CDP-1_2-diisoheptadecanoylglycerol + L-Serine → H+ + CMP + Diisoheptadecanoylphosphatidylserine  (cytosol)

11. isopentadecanoyl-CDPdiacylglycerol:sn-glycerol-3-phosphate 3-phosphatidyltransferase, EC 2.7.8.5
   3-phosphoglycerol + CDP-1_2-diisopentadecanoylglycerol ⇌ CMP + Diisopentadecanoylphosphatidylglycerophosphate  (cytosol)
   Genes: Tery_0298

12. anteisopentadecanoyl-CDPdiacylglycerol:sn-glycerol-3-phosphate 3-phosphatidyltransferase, EC 2.7.8.5
   3-phosphoglycerol + CDP-1_2-dianteisopentadecanoylglycerol ⇌ CMP + Dianteisopentadecanoylphosphatidylglycerophosphate  (cytosol)
   Genes: Tery_0298

13. isotetradecanoyl-CDPdiacylglycerol:sn-glycerol-3-phosphate 3-phosphatidyltransferase, EC 2.7.8.5
   3-phosphoglycerol + CDP-1_2-diisotetradecanoylglycerol ⇌ CMP + Diisotetradecanoylphosphatidylglycerophosphate  (cytosol)
   Genes: Tery_0298

14. Phosphatidylglycerol synthase (n-C18:1), EC 2.7.8.5
   CDP-1_2-dioctadec-11-enoylglycerol + 3-phosphoglycerol ⇌ CMP + Phosphatidylglycerophosphate_dioctadec-11-enoyl  (cytosol)
   Genes: Tery_0298

15. Phosphatidylglycerol synthase (n-C18:0), EC 2.7.8.5
   CDP-1_2-dioctadecanoylglycerol + 3-phosphoglycerol ⇌ CMP + Phosphatidylglycerophosphate_dioctadecanoyl  (cytosol)
   Genes: Tery_0298

16. phosphatidylglycerol phosphate phosphatase (n-C18:0), EC 3.1.3.27
   H2O + Phosphatidylglycerophosphate_dioctadecanoyl → Inorganic Phosphate + Phosphatidylglycerol_dioctadecanoyl  (cytosol)

17. Phosphatidylglycerol synthase (n-C14:1), EC 2.7.8.5
   3-phosphoglycerol + CDP-1_2-ditetradec-7-enoylglycerol ⇌ CMP + Phosphatidylglycerophosphate_ditetradec-7-enoyl  (cytosol)
   Genes: Tery_0298

18. Phosphatidylserine syntase (n-C18:0), EC 2.7.8.8
   CDP-1_2-dioctadecanoylglycerol + L-Serine → H+ + CMP + phosphatidylserine_dioctadecanoyl  (cytosol)

19. Phosphatidylglycerol synthase (n-C14:0), EC 2.7.8.5
   3-phosphoglycerol + CDP-1_2-ditetradecanoylglycerol ⇌ CMP + Phosphatidylglycerophosphate_ditetradecanoyl  (cytosol)
   Genes: Tery_0298

20. Phosphatidylglycerol synthase (n-C14:1), EC 2.7.8.5
   3-phosphoglycerol + CDP-1_2-ditetradecenoylglycerol ⇌ CMP + Phosphatidylglycerophosphate_ditetradecenoyl  (cytosol)
   Genes: Tery_0298

Subsystem: Phosphatidylglycerol Metabolism